One subsystem of BiGGr 562_50524, a genome-scale metabolic model of Escherichia coli (genome 562.50524): 39 reactions and 39 genes.
The model file names no subsystems; reactions are grouped by the subsystem or pathway that their identifiers have in BiGG, VMH, KEGG or MetaCyc, so a group may be only a fragment of its pathway.

1. acetylornithine deacetylase, EC 3.5.1.14, 3.5.1.16
   N(2)-acetyl-L-ornithine + H2O -> acetate + L-ornithinium(1+)  (cytosol)
   Genes: DKLNOOIN_02955
   Rhea 15941

2. ornithine carbamoyltransferase
   carbamoyl phosphate(2-) + L-ornithinium(1+) <-> L-citrulline + hydron + phosphate  (cytosol)
   Genes: DKLNOOIN_02611 or DKLNOOIN_02611
   Rhea 19513

3. argininosuccinate synthase, EC 6.3.4.5
   L-aspartate(1-) + ATP(4-) + L-citrulline -> adenosine 5'-monophosphate(2-) + (N(omega)-L-arginino)succinate(1-) + hydron + diphosphate(3-)  (cytosol)
   Genes: DKLNOOIN_03807
   Rhea 10932

4. argininosuccinate lyase, EC 4.3.2.1
   (N(omega)-L-arginino)succinate(1-) <-> L-argininium(1+) + fumarate(2-)  (cytosol)
   Genes: DKLNOOIN_02952
   Rhea 24020

5. arginine decarboxylase, EC 4.1.1.19
   L-argininium(1+) + hydron -> agmatinium(2+) + CO2  (cytosol)
   Genes: DKLNOOIN_02761
   Rhea 17641

6. agmatinase, EC 3.5.3.11
   agmatinium(2+) + H2O -> 1,4-butanediammonium + carbamimidic acid  (cytosol)
   Genes: DKLNOOIN_04156
   Rhea 13929

7. Putrescine Transaminase, EC 2.6.1.29, 2.6.1.82
   2-oxoglutarate(2-) + 1,4-butanediammonium -> 4-ammoniobutanal + L-glutamate(1-)  (cytosol)
   Genes: DKLNOOIN_03899
   Rhea 23816

8. Aminobutyraldehyde dehydrogenase, EC 1.2.1.-, 1.2.1.19, 1.2.1.3
   4-ammoniobutanal + H2O + NAD(1-) -> gamma-aminobutyric acid + 2 hydron + NADH(2-)  (cytosol)
   Genes: DKLNOOIN_00804
   Rhea 19105

9. 4-aminobutyrate transaminase, EC 2.6.1.19
   gamma-aminobutyric acid + 2-oxoglutarate(2-) -> L-glutamate(1-) + 4-oxobutanoate  (cytosol)
   Genes: DKLNOOIN_04454
   Rhea 23352

10. acetylornithine transaminase, EC 2.6.1.11
   N(2)-acetyl-L-ornithine + 2-oxoglutarate(2-) <-> 2-acetamido-5-oxopentanoate + L-glutamate(1-)  (cytosol)
   Genes: DKLNOOIN_00563 or DKLNOOIN_03621 or DKLNOOIN_04454
   Rhea 18049

11. N-acetyl-g-glutamyl-phosphate reductase, EC 1.2.1.38
   2-acetamido-5-oxopentanoate + NADP(3-) + phosphate <-> N-acetyl-L-gamma-glutamyl phosphate(3-) + hydron + NADPH(4-)  (cytosol)
   Genes: DKLNOOIN_02954
   Rhea 21588

12. glutamate-5-semialdehyde dehydrogenase, EC 1.2.1.41
   L-gamma-glutamyl phosphate(2-) + hydron + NADPH(4-) -> L-glutamic 5-semialdehyde zwitterion + NADP(3-) + phosphate  (cytosol)
   Genes: DKLNOOIN_02108
   Rhea 19541

13. L-glutamate 5-semialdehyde dehydratase (spontaneous)
   L-glutamic 5-semialdehyde zwitterion -> H2O + hydron + (S)-1-pyrroline-5-carboxylate  (cytosol)
   Genes: none (spontaneous)
   Rhea 28234

14. adenosylmethionine decarboxylase, EC 4.1.1.50
   (S)-S-adenosyl-L-methionine + hydron -> S-adenosylmethioninaminium + CO2  (cytosol)
   Genes: DKLNOOIN_02277

15. spermidine synthase, EC 2.5.1.16
   S-adenosylmethioninaminium + 1,4-butanediammonium -> 5'-S-methyl-5'-thioadenosine + hydron + spermidine(3+)  (cytosol)
   Genes: DKLNOOIN_02276
   Rhea 12721

16. methylthioadenosine nucleosidase, EC 3.2.2.16, 3.2.2.9
   5'-S-methyl-5'-thioadenosine + H2O -> S-methyl-5-thio-D-ribofuranose + adenine  (cytosol)
   Genes: DKLNOOIN_02233
   Rhea 13617

17. pyrroline-5-carboxylate reductase, EC 1.5.1.2
   2 hydron + NADPH(4-) + (S)-1-pyrroline-5-carboxylate -> NADP(3-) + L-proline  (cytosol)
   Genes: DKLNOOIN_02008
   Rhea 14109

18. succinate-semialdehyde dehydrogenase (NADP), EC 1.2.1.16, 1.2.1.79
   H2O + NADP(3-) + 4-oxobutanoate -> 2 hydron + NADPH(4-) + succinate(2-)  (cytosol)
   Genes: DKLNOOIN_00748 or DKLNOOIN_04455
   Rhea 13213

19. Succinylarginine dihydrolase, EC 3.5.3.23
   2 H2O + 2 hydron + N(2)-(3-carboxylatopropionyl)-L-arginine(1-) -> CO2 + 2 ammonium + N(2)-succinyl-L-ornithinate(1-)  (cytosol)
   Genes: DKLNOOIN_00566
   Rhea 19533

20. Succinylornithine transaminase, EC 2.6.1.81
   2-oxoglutarate(2-) + N(2)-succinyl-L-ornithinate(1-) -> L-glutamate(1-) + N-succinyl-L-glutamic 5-semialdehyde(2-)  (cytosol)
   Genes: DKLNOOIN_00563
   Rhea 16953

21. glutamate 5-kinase, EC 2.7.2.11
   ATP(4-) + L-glutamate(1-) -> ADP(3-) + L-gamma-glutamyl phosphate(2-)  (cytosol)
   Genes: DKLNOOIN_02109
   Rhea 14877

22. N-acetylglutamate synthase, EC 2.3.1.1
   acetyl-CoA(4-) + L-glutamate(1-) -> N-acetyl-L-glutamate(2-) + coenzyme A(4-) + hydron  (cytosol)
   Genes: DKLNOOIN_04261
   Rhea 24292

23. acetylglutamate kinase, EC 2.7.2.8
   N-acetyl-L-glutamate(2-) + ATP(4-) -> N-acetyl-L-gamma-glutamyl phosphate(3-) + ADP(3-)  (cytosol)
   Genes: DKLNOOIN_02953
   Rhea 14629

24. Ornithine Decarboxylase, EC 4.1.1.17
   hydron + L-ornithinium(1+) -> CO2 + 1,4-butanediammonium  (cytosol)
   Genes: DKLNOOIN_04126 or DKLNOOIN_01719
   Rhea 22964

25. Gamma-hydroxybutyrate dehydrogenase (NADH)
   hydron + NADH(2-) + 4-oxobutanoate <-> Gamma-hydroxybutyrate + NAD(1-)  (cytosol)
   Genes: GAP

26. succinate-semialdehyde dehydrogenase (NAD), EC 1.2.1.16, 1.2.1.24
   H2O + NAD(1-) + 4-oxobutanoate -> 2 hydron + NADH(2-) + succinate(2-)  (cytosol)
   Genes: DKLNOOIN_00748
   Rhea 13217

27. 1-pyrroline-5-carboxylate dehydrogenase, EC 1.2.1.88, 1.5.1.12
   2 H2O + NAD(1-) + (S)-1-pyrroline-5-carboxylate -> L-glutamate(1-) + hydron + NADH(2-)  (cytosol)
   Genes: DKLNOOIN_01315
   Rhea 16417

28. Succinylglutamic semialdehyde dehydrogenase, EC 1.2.1.71
   H2O + NAD(1-) + N-succinyl-L-glutamic 5-semialdehyde(2-) -> 2 hydron + NADH(2-) + N-(3-carboxylatopropanoyl)-L-glutamate(3-)  (cytosol)
   Genes: DKLNOOIN_00565
   Rhea 10812

29. Succinylglutamate desuccinylase, EC 3.5.1.96
   H2O + N-(3-carboxylatopropanoyl)-L-glutamate(3-) -> L-glutamate(1-) + succinate(2-)  (cytosol)
   Genes: DKLNOOIN_00567
   Rhea 15169

30. Proline dehydrogenase (q8)
   L-proline + ubiquinone-8 -> hydron + (S)-1-pyrroline-5-carboxylate + ubiquinol-8  (cytosol)
   Genes: DKLNOOIN_01315

31. Glutathionylspermidine synthetase, EC 6.3.1.8, 6.3.1.9
   ATP(4-) + glutathionate(1-) + spermidine(3+) -> ADP(3-) + glutathionylspermidinium(2+) + hydron + phosphate  (cytosol)
   Genes: DKLNOOIN_03994
   Rhea 21272

32. Glutathionylspermidine amidase, EC 3.5.1.-, 3.5.1.78
   glutathionylspermidinium(2+) + H2O -> glutathionate(1-) + spermidine(3+)  (cytosol)
   Genes: DKLNOOIN_03994
   Rhea 17173

33. Spermidine acetyltransferase, EC 2.3.1.57
   acetyl-CoA(4-) + spermidine(3+) -> N(1)-acetylspermidinium(2+) + coenzyme A(4-) + hydron  (cytosol)
   Genes: DKLNOOIN_00727
   Rhea 28150

34. Spermidine acetyltransferase (N8), EC 2.3.1.57, 2.6.1.29
   acetyl-CoA(4-) + spermidine(3+) -> coenzyme A(4-) + hydron + N(8)-acetylspermidinium(2+)  (cytosol)
   Genes: DKLNOOIN_00727
   Rhea 28270

35. aminopropylcadaverine synthase, EC 2.5.1, 2.5.1.16
   cadaverine(2+) + S-adenosylmethioninaminium -> 5'-S-methyl-5'-thioadenosine + hydron + aminopropylcadaverine(3+)  (cytosol)
   Genes: DKLNOOIN_02276
   Rhea 33387

36. Arginine succinyltransferase, EC 2.3.1.109
   L-argininium(1+) + succinyl-CoA(5-) -> coenzyme A(4-) + hydron + N(2)-(3-carboxylatopropionyl)-L-arginine(1-)  (cytosol)
   Genes: DKLNOOIN_00564
   Rhea 15185

37. carbamoyl-phosphate synthase (glutamine-hydrolysing), EC 6.3.5.5
   2 ATP(4-) + L-glutamine + hydrogencarbonate + H2O -> 2 ADP(3-) + carbamoyl phosphate(2-) + L-glutamate(1-) + 2 hydron + phosphate  (cytosol)
   Genes: DKLNOOIN_02372 and DKLNOOIN_02371
   Rhea 18633

38. arginine decarboxylase, EC 4.1.1.19
   L-argininium(1+) + hydron -> agmatinium(2+) + CO2  (periplasm)
   Genes: DKLNOOIN_04154
   Rhea 17641

39. aminopeptidase (pro-gly)
   H2O + L-prolinylglycine zwitterion -> glycine + L-proline  (cytosol)
   Genes: DKLNOOIN_04547 or DKLNOOIN_01381 or DKLNOOIN_02605 or DKLNOOIN_02115
   Rhea 28799

Genes: DKLNOOIN_02108, DKLNOOIN_03899, DKLNOOIN_04454, DKLNOOIN_00748, DKLNOOIN_02277, DKLNOOIN_04156, DKLNOOIN_02761, DKLNOOIN_03807, DKLNOOIN_02954, DKLNOOIN_02276, DKLNOOIN_02955, DKLNOOIN_00564, DKLNOOIN_00567, DKLNOOIN_03994, DKLNOOIN_01315, DKLNOOIN_00727, DKLNOOIN_02008, DKLNOOIN_02611, DKLNOOIN_00563, DKLNOOIN_00565, DKLNOOIN_03621, DKLNOOIN_02952, DKLNOOIN_02372, DKLNOOIN_02371, DKLNOOIN_02109, DKLNOOIN_04455, DKLNOOIN_04154, DKLNOOIN_02953, DKLNOOIN_00566, DKLNOOIN_00804, DKLNOOIN_02233, DKLNOOIN_04261, DKLNOOIN_04126, DKLNOOIN_01719, DKLNOOIN_04547, DKLNOOIN_01381, DKLNOOIN_02605, DKLNOOIN_02115, GAP

Subsystem: Arginine and Proline Metabolism